SRR9220221.asm1 (Gibbons-Lab/2021_microbiome_course_data): Glycolysis
Organism: an organism or community that the file does not name
4 reactions and 3 genes.
The model file names no subsystems; reactions are grouped by the subsystem or pathway that their identifiers have in BiGG, VMH, KEGG or MetaCyc, so a group may be only a fragment of its pathway.

1. Dehydrogluconokinase (2DHGLCK), EC 2.7.1.13
   2-Dehydro-D-gluconate + ATP + 2 H+ → 6-Phospho-2-dehydro-D-gluconate + ADP  (cytosol)
   Genes: k141_49_6

2. Phosphogluconate 2 dehydrogenase (PGLCNDH), EC 1.1.1.43
   6-Phospho-2-dehydro-D-gluconate + NADPH ⇌ 6-Phospho-D-gluconate + 2 H+ + NADP+  (cytosol)
   Genes: k141_189_20

3. Gluconate 2 dehydrogenase  periplasm (GAD2ktpp)
   D-Gluconate [periplasm] + Ubiquinone-8 [cytosol] ⇌ 2-Dehydro-D-gluconate [periplasm] + Ubiquinol-8 [cytosol]

4. PDH2
   CoA + FMN C17H19N4O9P + H+ + Pyruvate → Acetyl-CoA + CO2 + Reduced FMN  (cytosol)
   Genes: k141_188_7

Genes: k141_49_6, k141_188_7, k141_189_20